One subsystem of Stanieria-Cyanosphaera (paromita98/RECONSTRUCTION-OF-GENOME-SCALE-METABOLIC-MODEL), a genome-scale metabolic model of Stanieria cyanosphaera: 3 reactions.

1. Maltose alpha-D-glucosylmutase, EC 5.4.99.16
   Maltose <=> TRHL  (cytosol)

2. Maltose alpha-D-glucosylmutase, EC 5.4.99.16
   alpha-Maltose <=> TRHL  (cytosol)

3. Maltose alpha-D-glucosylmutase, EC 5.4.99.16
   beta-Maltose <=> TRHL  (cytosol)

Subsystem: trehalose biosynthesis IV